One subsystem of Gut microbiome atlas model msp_0700, a genome-scale metabolic model of Megasphaera sp. ASD88 & An286 & AJH120 (metagenomic species pangenome msp_0700): 6 reactions.
The model file names no subsystems; reactions are grouped by the subsystem or pathway that their identifiers have in BiGG, VMH, KEGG or MetaCyc, so a group may be only a fragment of its pathway.

- NADPH + H+ + Progesterone -> NADP + 5alpha-Pregnane-3,20-dione in the cytosol. 5alpha-pregnane-3,20-dione:NADP+ 5-oxidoreductase (EC 1.3.1.30), no gene assigned.
- NADH + H+ + Urocortisone -> NAD + Cortolone in the cytosol. Cortolone:NAD+ oxidoreductase (EC 1.1.1.53), no gene assigned.
- NADH + H+ + Urocortisol -> NAD + Cortol in the cytosol. Cortol:NAD+ oxidoreductase (EC 1.1.1.53), no gene assigned.
- NADH + H+ + 5beta-Pregnane-3alpha,21-diol-11,20-dione -> NAD + 3alpha,20alpha,21-Trihydroxy-5beta-pregnane-11-one in the cytosol. 3alpha,20alpha,21-Trihydroxy-5beta-pregnane-11-one:NAD+ (EC 1.1.1.53), no gene assigned.
- NADH + H+ + 3alpha-Hydroxy-5beta-pregnane-20-one -> NAD + Diol in the cytosol. Pregnanediol:NAD+ oxidoreductase (EC 1.1.1.53), no gene assigned.
- NADPH + H+ + DOC <-> NADP + Allopregnane-21-ol-3,20-dione in the cytosol. 5alpha-Dihydrodeoxycorticosterone:NADP+ 5-oxidoreductase (EC 1.3.1.30), no gene assigned.

Subsystem: Steroid hormone biosynthesis